Path2Models BMID000000140285: Novobiocin biosynthesis
Organism: Salinibacter ruber (strain M8)
2 reactions and 4 genes.
The model assigns no subsystems; reactions are grouped by the KEGG pathway of their KEGG reaction, so a group may be only a fragment of its pathway. Arrows are two-way because the pipeline did not curate directions.

reaction | equation | compartment | EC | gene rule | PMID
L-tyrosine:2-oxoglutarate aminotransferase | 2-oxoglutarate + L-tyrosine zwitterion <=> 3-(4-hydroxyphenyl)pyruvate + L-glutamate | intracellular | 2.6.1.1, 2.6.1.5, 2.6.1.57, 2.6.1.9 | SRM_01132 or SRM_02352 | -
Prephenate:NAD+ oxidoreductase(decarboxylating) | prephenate + NAD(+) <=> NADH(2-) + CO(2) + 3-(4-hydroxyphenyl)pyruvate | intracellular | 1.3.1.12, 1.3.1.43, 1.3.1.52 | SRM_01816 or MetaCyc_GCIK_3223_MONOMER | -

Genes: SRM_01132, SRM_02352, SRM_01816, MetaCyc_GCIK_3223_MONOMER